Biosynthesis of amino acids - Borrelia nietonii
KEGG pathway bny01230
Organism: Borrelia nietonii (Prokaryotes > Bacteria > Spirochaetota > Borrelia)
Genes are placed on KEGG's reference pathway by orthology. The organism may not use every step.
Class: Pathway map

Glycolysis, core module involving three-carbon compounds (module M00002, complete in this genome):
(1) Glycerone phosphate <=> D-Glyceraldehyde 3-phosphate. D-Glyceraldehyde 3-phosphate <=> Glycerone phosphate (R01015, EC 5.3.1.1). Catalysed by triosephosphate isomerase (TIM): bhYOR_000054.
(2) D-Glyceraldehyde 3-phosphate <=> 3-Phospho-D-glyceroyl phosphate. D-Glyceraldehyde 3-phosphate + Orthophosphate + NAD+ <=> 3-Phospho-D-glyceroyl phosphate + NADH + H+ (R01061, EC 1.2.1.12). Catalysed by glyceraldehyde 3-phosphate dehydrogenase (phosphorylating): gap (bhYOR_000056).
(3) 3-Phospho-D-glyceroyl phosphate <=> 3-Phospho-D-glycerate. ATP + 3-Phospho-D-glycerate <=> ADP + 3-Phospho-D-glyceroyl phosphate (R01512, EC 2.7.2.3). Catalysed by phosphoglycerate kinase: bhYOR_000055.
(4) 3-Phospho-D-glycerate <=> 2-Phospho-D-glycerate. 2-Phospho-D-glycerate <=> 3-Phospho-D-glycerate (R01518, EC 5.4.2.11). Catalysed by 2,3-bisphosphoglycerate-dependent phosphoglycerate mutase: gpmA (bhYOR_000662).
(5) 2-Phospho-D-glycerate <=> Phosphoenolpyruvate. 2-Phospho-D-glycerate <=> Phosphoenolpyruvate + H2O (R00658, EC 4.2.1.11). Catalysed by enolase 1/2/3: eno (bhYOR_000331).
(6) Phosphoenolpyruvate => Pyruvate. ATP + Pyruvate <=> ADP + Phosphoenolpyruvate (R00200, EC 2.7.1.40). Catalysed by pyruvate kinase: pyk (bhYOR_000342).

Cysteine biosynthesis, methionine => cysteine (module M00609, partly present):
(1) L-Methionine => S-Adenosyl-L-methionine. Orthophosphate + Diphosphate + S-Adenosyl-L-methionine <=> ATP + L-Methionine + H2O (R00177, EC 2.5.1.6). Catalysed by S-adenosylmethionine synthetase: metK (bhYOR_000367).
(2) S-Adenosyl-L-methionine => S-Adenosyl-L-homocysteine. Reaction R10404. No gene is listed for this step.
(3) S-Adenosyl-L-homocysteine => S-Ribosyl-L-homocysteine. S-Adenosyl-L-homocysteine + H2O <=> S-Ribosyl-L-homocysteine + Adenine (R00194, EC 3.2.2.9). Catalysed by adenosylhomocysteine nucleosidase: bhYOR_000366, bhYOR_001279.
(4) S-Ribosyl-L-homocysteine => L-Homocysteine. S-Ribosyl-L-homocysteine <=> (S)-4,5-Dihydroxypentane-2,3-dione + L-Homocysteine (R01291, EC 4.4.1.21). Catalysed by S-ribosylhomocysteine lyase: bhYOR_000368.
(5) L-Homocysteine => L-Cystathionine. Reaction R10305. No gene is listed for this step.
(6) L-Cystathionine => L-Cysteine. Reaction R01001. No gene is listed for this step.

Formaldehyde assimilation, ribulose monophosphate pathway (module M00345, partly present):
(1) D-Ribulose 5-phosphate + Formaldehyde <=> D-arabino-Hex-3-ulose 6-phosphate. Reaction R05338. No gene is listed for this step.
(2) D-arabino-Hex-3-ulose 6-phosphate <=> D-Fructose 6-phosphate. Reaction R05339. No gene is listed for this step.
(3) D-Fructose 6-phosphate <=> D-Fructose 1,6-bisphosphate. ATP + D-Fructose 6-phosphate <=> ADP + D-Fructose 1,6-bisphosphate (R00756, EC 2.7.1.11). Catalysed by 6-phosphofructokinase 1: bhYOR_000734.
(4) D-Fructose 1,6-bisphosphate <=> D-Glyceraldehyde 3-phosphate. D-Fructose 1,6-bisphosphate <=> Glycerone phosphate + D-Glyceraldehyde 3-phosphate (R01068, EC 4.1.2.13). Catalysed by fructose-bisphosphate aldolase, class II: fbaA (bhYOR_000441).

Further reactions:
N-Succinyl-LL-2,6-diaminoheptanedioate => LL-2,6-Diaminoheptanedioate. N-Succinyl-LL-2,6-diaminoheptanedioate + H2O <=> Succinate + LL-2,6-Diaminoheptanedioate (R02734, EC 3.5.1.18). Catalysed by succinyl-diaminopimelate desuccinylase: bhYOR_000572.
Carbamoyl phosphate + L-Ornithine => L-Citrulline. Carbamoyl phosphate + L-Ornithine <=> Orthophosphate + L-Citrulline (R01398, EC 2.1.3.3). Catalysed by ornithine carbamoyltransferase: argF (bhYOR_000858).
D-Ribulose 5-phosphate <=> D-Ribose 5-phosphate. D-Ribose 5-phosphate <=> D-Ribulose 5-phosphate (R01056, EC 5.3.1.6). Catalysed by ribose 5-phosphate isomerase A: rpiA (bhYOR_000661).
D-Ribose 5-phosphate => 5-Phospho-alpha-D-ribose 1-diphosphate. ATP + D-Ribose 5-phosphate <=> AMP + 5-Phospho-alpha-D-ribose 1-diphosphate (R01049, EC 2.7.6.1). Catalysed by ribose-phosphate pyrophosphokinase: bhYOR_000545.
Glycine <=> L-Serine. 5,10-Methylenetetrahydrofolate + Glycine + H2O <=> Tetrahydrofolate + L-Serine (R00945, EC 2.1.2.1). Catalysed by glycine hydroxymethyltransferase: bhYOR_000600.

Modules complete in this genome:
Glycolysis, core module involving three-carbon compounds (M00002)
PRPP biosynthesis, ribose-5P => PRPP (M00005)
